One subsystem of Lactobacillus plantarum strain CIF17AN8 (Tjmoutinho/Lactobacillus), a genome-scale metabolic model of Lactiplantibacillus plantarum: 10 reactions and 8 genes.
The model file names no subsystems; reactions are grouped by the subsystem or pathway that their identifiers have in BiGG, VMH, KEGG or MetaCyc, so a group may be only a fragment of its pathway.

1. 2-amino-4-hydroxy-6-(D-erythro-1,2,3-trihydroxypropyl)-7,8-dihydropteridine glycolaldehyde-lyase, EC 4.1.2.25
   Dihydroneopterin <=> Glycolaldehyde + 6-hydroxymethyl dihydropterin  (cytosol)
   Genes: 1590_._347_._peg_._2579

2. ATP:2-amino-4-hydroxy-6-hydroxymethyl-7,8-dihydropteridine 6'-pyrophosphotransferase, EC 2.7.6.3
   ATP + 6-hydroxymethyl dihydropterin <=> AMP + H+ + 2-Amino-4-hydroxy-6-hydroxymethyl-7-8-dihydropteridinediphosphate  (cytosol)
   Genes: 1590_._347_._peg_._2578

3. 2-amino-4-hydroxy-6-hydroxymethyl-7,8-dihydropteridine-diphosphate:4-aminobenzoate 2-amino-4-hydroxydihydropteridine-6-methenyltransferase, EC 2.5.1.15
   ABEE + 2-Amino-4-hydroxy-6-hydroxymethyl-7-8-dihydropteridinediphosphate => PPi + H+ + Dihydropteroate  (cytosol)
   Genes: 1590_._347_._peg_._2574 or 1590_._347_._peg_._554

4. 2-amino-4-hydroxy-6-hydroxymethyl-7,8-dihydropteridine:4-aminobenzoate 2-amino-4-hydroxydihydropteridine-6-methenyltransferase, EC 2.5.1.15
   ABEE + 6-hydroxymethyl dihydropterin <=> H2O + Dihydropteroate  (cytosol)
   Genes: 1590_._347_._peg_._2574 or 1590_._347_._peg_._554

5. 7,8-dihydropteroate:L-glutamate ligase (ADP-forming), EC 6.3.2.12, 6.3.2.17
   ATP + L-Glutamate + Dihydropteroate => ADP + Phosphate + H+ + Dihydrofolate  (cytosol)
   Genes: (1590_._347_._peg_._2402 or 1590_._347_._peg_._2576) and (1590_._347_._peg_._2402 or 1590_._347_._peg_._2576)

6. GTP 8,9-hydrolase, EC 3.5.4.16
   H2O + GTP => Formamidopyrimidine nucleoside triphosphate  (cytosol)
   Genes: 1590_._347_._peg_._2577 or 1590_._347_._peg_._2372

7. formamidopyrimidine nucleoside triphosphate amidohydrolase, EC 3.5.4.16
   H2O + Formamidopyrimidine nucleoside triphosphate <=> Formate + H+ + 2,5-Diaminopyrimidine nucleoside triphosphate  (cytosol)
   Genes: 1590_._347_._peg_._2577 or 1590_._347_._peg_._2372

8. 2,5-Diaminopyrimidine nucleoside triphosphate mutase, EC 3.5.4.16
   2,5-Diaminopyrimidine nucleoside triphosphate <=> 2,5-Diamino-6-(5'-triphosphoryl-3',4'-trihydroxy-2'-oxopentyl)- amino-4-oxopyrimidine  (cytosol)
   Genes: 1590_._347_._peg_._2577 or 1590_._347_._peg_._2372

9. 2-Amino-4-hydroxy-6-(erythro-1,2,3-trihydroxypropyl) dihydropteridine triphosphate hydrolase, EC 3.5.4.16
   2,5-Diamino-6-(5'-triphosphoryl-3',4'-trihydroxy-2'-oxopentyl)- amino-4-oxopyrimidine => H2O + 7,8-Dihydroneopterin 3'-triphosphate  (cytosol)
   Genes: 1590_._347_._peg_._2577 or 1590_._347_._peg_._2372

10. Tetrahydrofolate:L-glutamate gamma-ligase (ADP-forming), EC 6.3.2.17
   ATP + L-Glutamate + Tetrahydrofolate => ADP + Phosphate + H+ + THF-L-glutamate  (cytosol)
   Genes: (1590_._347_._peg_._2402 or 1590_._347_._peg_._2576) and (1590_._347_._peg_._2402 or 1590_._347_._peg_._2576)

Genes: 1590_._347_._peg_._2574, 1590_._347_._peg_._554, 1590_._347_._peg_._2579, 1590_._347_._peg_._2577, 1590_._347_._peg_._2372, 1590_._347_._peg_._2578, 1590_._347_._peg_._2402, 1590_._347_._peg_._2576

Subsystem: Folate biosynthesis